One subsystem of NP_bin_50_pep (JianfengLiu1/Biohydrogen_GEMs_iMeta), a genome-scale metabolic model of an organism or community that the file does not name: 5 reactions.
The model file names no subsystems; reactions are grouped by the subsystem or pathway that their identifiers have in BiGG, VMH, KEGG or MetaCyc, so a group may be only a fragment of its pathway.

1. Co transport via diffusion (extracellular to periplasm)
   Carbon monoxide [extracellular space] <=> Carbon monoxide [periplasm]
   Genes: none (spontaneous)

Boundary reactions, periplasm, leaves the system: Cellulose (n=4 repeating units).

Boundary reactions, periplasm, both ways: Flavin adenine dinucleotide oxidized.

Boundary reactions, extracellular space, both ways: Oxalate; Phenylpyruvate.

Subsystem: Transport, Outer Membrane